One subsystem of Path2Models BMID000000140935, a genome-scale metabolic model of Oceanobacillus iheyensis (strain DSM 14371 / JCM 11309 / KCTC 3954 / HTE831): 3 reactions and 2 genes.
The model assigns no subsystems; reactions are grouped by the KEGG pathway of their KEGG reaction, so a group may be only a fragment of its pathway. Arrows are two-way because the pipeline did not curate directions.

- H2O + cis-beta-D-glucosyl-2-hydroxycinnamate ⇌ cis-2-coumarate + D-glucopyranose in the intracellular. beta-D-Glucosyl-2-coumarinate glucohydrolase (EC 3.2.1.21), encoded by OB0779.
- H2O + coumarin ⇌ H(+) + cis-2-coumarate in the intracellular. R04999, no gene assigned.
- H(+) + S-adenosyl-L-homocysteine + feruloyl-CoA ⇌ S-adenosyl-L-methionine + caffeoyl-CoA in the intracellular. S-Adenosyl-L-methionine:caffeoyl-CoA 3-O-methyltransferase (EC 2.1.1.104), encoded by MetaCyc_GI2A_2085_MONOMER.

Subsystem: Phenylpropanoid biosynthesis